Valine, leucine and isoleucine degradation in Limosilactobacillus fermentum
Subsystem of 1613.511 (emmamglass/ProbioticsAndWomensHealth), a genome-scale metabolic model of Limosilactobacillus fermentum. It holds 11 reactions and 5 genes.
The model file names no subsystems; reactions are grouped by the subsystem or pathway that their identifiers have in BiGG, VMH, KEGG or MetaCyc, so a group may be only a fragment of its pathway.
Gene identifiers with a prefix, such as lfr:LC40_0245, appear to be sequence matches in KEGG and can belong to other species.

1. Valine Transaminase (rxn38055_c), EC 2.6.1.42, 2.6.1.6
   L-Valine + 2-Oxoglutarate <=> 3-Methyl-2-oxobutanoate + L-Glutamate  (cytosol)
   Genes: lfr:LC40_0245 or lfe:LAF_0922

2. Isoleucine Transaminase (rxn38053_c), EC 2.6.1.42
   L-Isoleucine + 2-Oxoglutarate <=> 3MOP + L-Glutamate  (cytosol)
   Genes: lfr:LC40_0245 or lfe:LAF_0922

3. BRANCHED-CHAINAMINOTRANSFERLEU-RXN (rxn38054_c), EC 2.6.1.42, 2.6.1.6, 2.6.1.67
   L-Leucine + 2-Oxoglutarate <=> 4MOP + L-Glutamate  (cytosol)
   Genes: lfr:LC40_0245 or lfe:LAF_0922

4. 3-methyl-2-oxobutanoate dehydrogenase, 4-Methyl-2-oxopentanoate transforming (rxn35554_c), EC 1.2.4.4
   TPP + H+ + 4MOP <=> 3-Methyl-1-hydroxybutyl-TPP + CO2  (cytosol)
   Genes: stq:Spith_2022

5. 3-methyl-2-oxobutanoate dehydrogenase, 3-Methyl-2-oxopentanoate transforming (rxn35553_c), EC 1.2.4.4
   TPP + H+ + 3MOP <=> 2-Methyl-1-hydroxybutyl-TPP + CO2  (cytosol)
   Genes: stq:Spith_2022

6. 3-methyl-2-oxobutanoate dehydrogenase (rxn35549_c), EC 1.2.4.4
   TPP + H+ + 3-Methyl-2-oxobutanoate <=> CO2 + 2-Methyl-1-hydroxypropyl-TPP  (cytosol)
   Genes: stq:Spith_2022

7. 3-methyl-2-oxobutanoate dehydrogenase, 2-Methyl-1-hydroxypropyl-ThPP transforming (rxn35551_c), EC 1.2.4.4
   2-Methyl-1-hydroxypropyl-TPP + Lipoamide <=> TPP + S-(2-Methylpropionyl)-dihydrolipoamide  (cytosol)
   Genes: stq:Spith_2022

8. 3-Hydroxy-2-methylpropanoate:NAD+ oxidoreductase (rxn35544_c), EC 1.1.1.31, 1.1.1.35
   (2R)-3-hydroxy-2-methylpropanoate + NAD <=> (2S)-2-methyl-3-oxopropanoate + NADH + H+  (cytosol)
   Genes: lff:LBFF_1867

9. (S)-3-Hydroxyisobutyryl-CoA hydro-lyase (rxn02949_c), EC 4.2.1.17
   Methacrylyl-CoA + H2O <=> (S)-3-Hydroxyisobutyryl-CoA  (cytosol)
   Genes: dex:HWD60_13890

10. Enoyl-Coa Hydratase, 3-Hydroxyisovaleryl-Coa Forming (rxn35541_c), EC 4.2.1.17
   Dimethylacryloyl-CoA + H2O <=> 3-Hydroxyisovaleryl-CoA  (cytosol)
   Genes: dex:HWD60_13890

11. Unsaturated Acyl-Coa Hydratase (rxn37861_c), EC 4.2.1.17
   2-methyl-3-hydroxy-butyryl-CoA <=> Tiglyl-CoA + H2O  (cytosol)
   Genes: dex:HWD60_13890